SRR9274614.asm1 (Gibbons-Lab/2021_microbiome_course_data): Inositol phosphate metabolism
Organism: an organism or community that the file does not name
3 reactions and 2 genes.
The model file names no subsystems; reactions are grouped by the subsystem or pathway that their identifiers have in BiGG, VMH, KEGG or MetaCyc, so a group may be only a fragment of its pathway.

1. Myo Inositol 1 phosphate synthase (MI1PS), EC 5.5.1.4
   D-Glucose 6-phosphate → 1D-myo-Inositol 1-phosphate  (cytosol)
   Genes: k141_133_171

2. 1D-myo-inositol-3-phosphate lyase (isomerizing) (MI3PS), EC 5.5.1.4
   D-Glucose 6-phosphate ⇌ 1D-myo-Inositol 3-phosphate  (cytosol)
   Genes: k141_133_171

3. 1D-myo-Inositol 3-phosphate phosphohydrolase (MI3PP), EC 3.1.3.25
   H2O + 1D-myo-Inositol 3-phosphate → Myo-Inositol + Phosphate  (cytosol)
   Genes: k141_73_20

Genes: k141_133_171, k141_73_20